Aminosugar metabolism in Escherichia coli P0302308 5
Subsystem of AGORA2 Escherichia coli P0302308 5, a genome-scale metabolic model of Escherichia coli P0302308 5, version 2.01. It holds 13 reactions and 13 genes.

reaction | equation | compartment | EC | gene rule | PMID
N-Acetylneuraminate lyase | N-acetylneuraminate => N-acetyl-D-mannosamine + Pyruvate | cytosol | 4.1.3.3 | ECP03023085_RS19615 | -
N-Acetyl-D-Mannosamine Kinase | N-acetyl-D-mannosamine + ATP => N-acetyl-D-mannosamine 6-phosphate(2-) + ADP + H+ | cytosol | 2.7.1.60 | ECP03023085_RS19600 | -
N-acetylmannosamine 6-phosphate epimerase | N-acetyl-D-mannosamine 6-phosphate(2-) <=> N-acetyl-D-glucosamine 6-phosphate(2-) | cytosol | 5.1.3.9 | ECP03023085_RS19605 | -
N-Acetylglucosamine-6-Phosphate Deacetylase | N-acetyl-D-glucosamine 6-phosphate(2-) + H2O => Acetate + D-Glucosamine 6-phosphate | cytosol | 3.5.1.25 | ECP03023085_RS05085 | -
Glucosamine-6-Phosphate Deaminase | D-Glucosamine 6-phosphate + H2O => D-Fructose 6-phosphate + Ammonium | cytosol | 3.5.99.6 | ECP03023085_RS05090 | -
Glutamine-Fructose-6-Phosphate Transaminase | D-Fructose 6-phosphate + L-glutamine => D-Glucosamine 6-phosphate + L-glutamate | cytosol | 2.6.1.16 | 1116157.3.4433.peg | -
UDP-N-acetyl-D-glucosamine 2-epimerase (Hydrolysis) | H2O + UDP-N-acetyl-alpha-D-glucosamine(2-) <=> N-acetyl-D-mannosamine + H+ + UDP | cytosol | 3.2.1.183, 5.1.3.14, 5.1.3.7 | ECP03023085_RS22640 | -
UDP-N-Acetylglucosamine Diphosphorylase | N-Acetyl-D-glucosamine 1-phosphate + H+ + UTP => Diphosphate + UDP-N-acetyl-alpha-D-glucosamine(2-) | cytosol | 2.7.7.23 | 1116157.3.4434_5_4.peg | -
UDP-N-acetylglucosamine 2-epimerase | UDP-N-acetyl-alpha-D-glucosamine(2-) <=> UDP-N-acetyl-D-mannosamine | cytosol | 5.1.3.14 | ECP03023085_RS22640 | -
UDP-N-acetyl-D-mannosamine oxidoreductase | H2O + 2 NAD+ + UDP-N-acetyl-D-mannosamine => 3 H+ + 2 NADH + UDP-N-acetyl-D-mannosaminouronate | cytosol | 1.1.1.336 | ECP03023085_RS22645 | -
UDP-N-Acetylglucosamine 4-Epimerase | UDP-N-acetyl-alpha-D-glucosamine(2-) <=> UDP-N-acetyl-D-galactosamine(2-) | cytosol | 5.1.3.7 | ECP03023085_RS05535 or (ECP03023085_RS12865 or ECP03023085_RS05535) | -
UDP-N-acetylglucosamine acyltransferase | (R)-3-Hydroxytetradecanoyl-[acyl-carrier protein] + UDP-N-acetyl-alpha-D-glucosamine(2-) <=> acyl carrier protein + UDP-3-O-(3-hydroxytetradecanoyl)-N-acetylglucosamine | cytosol | 2.3.1.129 | ECP03023085_RS02360 | -
UDP-N-acetylglucosamine 1-carboxyvinyltransferase (EC 2.5.1.7) | Phosphoenolpyruvate + UDP-N-acetyl-alpha-D-glucosamine(2-) <=> phosphate + UDP-N-acetyl-3-O-(1-carboxyvinyl)-D-glucosamine | cytosol | 2.5.1.7 | ECP03023085_RS19460 | -

Genes: ECP03023085_RS19615, ECP03023085_RS05085, ECP03023085_RS19605, ECP03023085_RS19600, ECP03023085_RS05090, 1116157.3.4433.peg, ECP03023085_RS22645, ECP03023085_RS22640, ECP03023085_RS05535, ECP03023085_RS12865, ECP03023085_RS02360, ECP03023085_RS19460, 1116157.3.4434_5_4.peg